Nostoc-punctiforme (paromita98/RECONSTRUCTION-OF-GENOME-SCALE-METABOLIC-MODEL): streptomycin biosynthesis
Organism: Nostoc punctiforme
6 reactions and 1 gene.

reaction | equation | compartment | EC | gene rule | PMID
CTP:alpha-D-glucose-1-phosphate cytidylyltransferase | Glucose-1-phosphate + CTP <-> PPi + CDP-glucose | cytosol | 2.7.7.33 | NC_010628_1_1293630_1292860 | -
alpha-D-Glucose 1-phosphate 1,6-phosphomutase | Glucose-1-phosphate <-> D-glucose-6-phosphate | cytosol | 5.4.2.2, 2.7.5.1 | - | -
D-Ribose 1,5-phosphomutase | Ribose 1-phosphate <-> ribose-5-phosphate | cytosol | 5.4.2.2, 2.7.5.1 | - | -
alpha-D-Hexose 1-phosphate 1,6-phosphomutase | alpha-D-Hexose 1-phosphate <-> alpha-D-Hexose 6-phosphate | cytosol | 5.4.2.2, 2.7.5.1 | - | -
alpha-D-glucose 1,6-phosphomutase | Glucose-1-phosphate <-> beta-D-Glucose 6-phosphate | cytosol | 5.4.2.2, 2.7.5.1 | - | -
D-Ribose 1,5-phosphomutase | Ribose 1-phosphate <-> alpha-D-Ribose 5-phosphate | cytosol | 5.4.2.2, 2.7.5.1 | - | -